# Base excision repair - Acidovorax sp. RAC01
KEGG pathway acra03410
Organism: Acidovorax sp. RAC01 (Prokaryotes > Bacteria > Betaproteobacteria > Acidovorax)
The steps and any description are KEGG's general ones. This genome's genes are matched to them by orthology.
Class: Genetic Information Processing > Replication and repair

[Genes]
- nth (BSY15_4163): endonuclease III [K10773; EC 3.2.2.-, 4.2.99.18]
- ung (BSY15_1067): uracil-DNA glycosylase [K03648; EC 3.2.2.27]
- mutY (BSY15_624): A/G-specific adenine glycosylase [K03575; EC 3.2.2.31]
- BSY15_1260: DNA-3-methyladenine glycosylase family protein [K03652; EC 3.2.2.21]
- mutM (BSY15_626): DNA-formamidopyrimidine glycosylase [K10563; EC 3.2.2.23, 4.2.99.18]
- BSY15_172: hhH-GPD superbase excision DNA repair family protein [K01247; EC 3.2.2.21]
- BSY15_3593: hhH-GPD superbase excision DNA repair family protein [K13529; EC 3.2.2.21]
- BSY15_1173: uracil DNA glycosylase superfamily protein [K21929; EC 3.2.2.27]
- xth (BSY15_1710): exodeoxyribonuclease III [K01142; EC 3.1.11.2]
- xth (BSY15_2846): exodeoxyribonuclease III [K01142; EC 3.1.11.2]
- polA (BSY15_2546): DNA polymerase I [K02335; EC 2.7.7.7]
- recJ (BSY15_517): single-stranded-DNA-specific exonuclease RecJ [K07462; EC 3.1.-.-]
- ligA (BSY15_3408): DNA ligase, NAD-dependent [K01972; EC 6.5.1.2]
